S_flexneri (behzadk/ParaGEM): Folate Metabolism
Organism: an organism or community that the file does not name
9 reactions and 10 genes.
The model file names no subsystems; reactions are grouped by the subsystem or pathway that their identifiers have in BiGG, VMH, KEGG or MetaCyc, so a group may be only a fragment of its pathway.

- Glycolaldehyde + H2O + Nicotinamide adenine dinucleotide => Glycolate + 2 H+ + Nicotinamide adenine dinucleotide - reduced in the cytosol. Glycolaldehyde dehydrogenase (EC 1.2.1.21), encoded by AAP16865_1.
- 5-Formyltetrahydrofolate + H+ => H2O + 5,10-Methenyltetrahydrofolate in the cytosol. Aminomethyltransferase (EC 2.1.2.10), encoded by AAP18203_1.
- H2O + 5,10-Methenyltetrahydrofolate <=> 10-Formyltetrahydrofolate + H+ in the cytosol. Methenyltetrahydrofolate cyclohydrolase (EC 3.5.4.9), encoded by AAP15990_1.
- 10-Formyltetrahydrofolate + H2O => Formate + H+ + 5,6,7,8-Tetrahydrofolate in the cytosol. Formyltetrahydrofolate deformylase (EC 3.5.1.10), encoded by AAP16730_1.
- Glycine + Nicotinamide adenine dinucleotide + 5,6,7,8-Tetrahydrofolate => CO2 + 5,10-Methylenetetrahydrofolate + Nicotinamide adenine dinucleotide - reduced + Ammonium in the cytosol. Glycine Cleavage System (EC 2.1.2.10), encoded by AAP15658_1 and AAP18195_1 and AAP18196_1 and AAP18197_1.
- 5,10-Methylenetetrahydrofolate + Nicotinamide adenine dinucleotide phosphate <=> 5,10-Methenyltetrahydrofolate + Nicotinamide adenine dinucleotide phosphate - reduced in the cytosol. Methylenetetrahydrofolate dehydrogenase (NADP) (EC 1.5.1.5), encoded by AAP15990_1.
- H2O + 5,10-Methenyltetrahydrofolate => 5-Formyltetrahydrofolate + H+ in the cytosol. Tetrahydrofolate aminomethyltransferase (EC 2.1.2.10), encoded by AAP17919_1.
- 2 H+ + 5,10-Methylenetetrahydrofolate + Nicotinamide adenine dinucleotide - reduced => 5-Methyltetrahydrofolate + Nicotinamide adenine dinucleotide in the cytosol. 5,10-methylenetetrahydrofolate reductase (NADH) (EC 1.5.1.20), encoded by AAP18748_1.
- H+ + 5,10-Methylenetetrahydrofolate + Nicotinamide adenine dinucleotide - reduced => 5-Methyltetrahydrofolate + Nicotinamide adenine dinucleotide in the cytosol. 5,10-methylenetetrahydrofolate reductase (NADH) (EC 1.5.1.20), encoded by AAP18748_1.

Genes: AAP18203_1, AAP16730_1, AAP16865_1, AAP15658_1, AAP18195_1, AAP18196_1, AAP18197_1, AAP15990_1, AAP18748_1, AAP17919_1